One subsystem of OptFlux repository model yeast_7.6, a genome-scale metabolic model of Saccharomyces cerevisiae S288C: 12 reactions and 14 genes.
The model file names no subsystems; reactions are grouped by the subsystem or pathway that their identifiers have in BiGG, VMH, KEGG or MetaCyc, so a group may be only a fragment of its pathway.

- ATP + NAD => ADP + H+ + NADP(+) in the cytoplasm. NAD kinase, encoded by YEF1 or UTR1. PMID 15978040. KEGG R00104.
- ATP + NAD => ADP + H+ + NADP(+) in the mitochondrion. NAD kinase, encoded by YEF1 or UTR1 or POS5. PMID 15978040. KEGG R00104.
- H2O + NAD => ADP-ribose + H+ + nicotinamide in the nucleus. NAD nucleosidase nuclear, encoded by SIR2 or HST4 or HST1 or HST3 or HST2. PMID 17482543. KEGG R00102.
- H+ + nicotinate + PRPP => diphosphate + nicotinic acid D-ribonucleotide in the cytoplasm. NAPRtase, encoded by NPT1. KEGG R01724.
- ATP + H+ + nicotinic acid D-ribonucleotide => deamido-NAD(+) + diphosphate in the cytoplasm. nicotinate-nucleotide adenylyltransferase, encoded by NMA2 or NMA1. PMID 15078171. KEGG R03005.
- H+ + nicotinate + PRPP => diphosphate + nicotinic acid D-ribonucleotide in the mitochondrion. NAPRtase, encoded by NPT1. KEGG R01724.
- nicotinamide + S-adenosyl-L-methionine => 1-methylnicotinamide + S-adenosyl-L-homocysteine in the cytoplasm. nicotinamide N-methyltransferase, encoded by NNT1. PMID 12736687. KEGG R01269.
- ATP + H+ + NMN => diphosphate + NAD in the nucleus. nicotinamide-nucleotide adenylyltransferase, encoded by NMA2 or NMA1. PMID 15078171. KEGG R00137.
- 2 H+ + PRPP + quinolinate => CO2 + diphosphate + nicotinic acid D-ribonucleotide in the cytoplasm. nicotinate-nucleotide diphosphorylase (carboxylating), encoded by BNA6. KEGG R03348.
- 2 H+ + PRPP + quinolinate => CO2 + diphosphate + nicotinic acid D-ribonucleotide in the mitochondrion. nicotinate-nucleotide diphosphorylase (carboxylating), encoded by BNA6. KEGG R03348.
- ATP + nicotinamide ribose => ADP + H+ + NMN in the cytoplasm. ribosylnicotinamide kinase, encoded by NRK1. PMID 15137942. KEGG R02324.
- ATP + H+ + NMN => diphosphate + NAD in the cytoplasm. nicotinamide-nucleotide adenylyltransferase, encoded by NMA1. PMID 15078171. KEGG R00137.

Genes: YEF1, UTR1, POS5, SIR2, HST4, HST1, HST3, HST2, NPT1, NNT1, NMA1, NMA2, BNA6, NRK1

Subsystem: Nicotinate and nicotinamide metabolism